# Fructose and mannose metabolism - Vibrio sp. D3
KEGG pathway vii00051
Organism: Vibrio sp. D3 (Prokaryotes > Bacteria > other Gammaproteobacteria > Vibrio)
Derived from the reference map by orthology, which does not show that the pathway is active here.
Only part of this genome's gene assignments is listed here.
Class: Metabolism > Carbohydrate metabolism

## Reactions
- D-Fructose 6-phosphate => D-Fructose 1,6-bisphosphate. ATP + D-Fructose 6-phosphate <=> ADP + D-Fructose 1,6-bisphosphate (R00756, EC 2.7.1.11). Catalysed by 6-phosphofructokinase 1: pfkA (ACHFJ9_21945).
- D-Fructose 1,6-bisphosphate => D-Fructose 6-phosphate. D-Fructose 1,6-bisphosphate + H2O <=> D-Fructose 6-phosphate + Orthophosphate (R00762, EC 3.1.3.11). Catalysed by fructose-1,6-bisphosphatase II: glpX (ACHFJ9_09235); fructose-1,6-bisphosphatase I: fbp (ACHFJ9_09555).
- D-Fructose 1,6-bisphosphate <=> D-Glyceraldehyde 3-phosphate. D-Fructose 1,6-bisphosphate <=> Glycerone phosphate + D-Glyceraldehyde 3-phosphate (R01068, EC 4.1.2.13). Catalysed by fructose-bisphosphate aldolase, class II: fbaA (ACHFJ9_20425).
- D-Glyceraldehyde 3-phosphate <=> Glycerone phosphate (R01015, EC 5.3.1.1). Catalysed by triosephosphate isomerase (TIM): tpiA (ACHFJ9_09205).
- D-Fructose 1-phosphate <=> Glycerone phosphate + D-Glyceraldehyde (R02568, EC 4.1.2.13). Catalysed by fructose-bisphosphate aldolase, class II: fbaA.
- D-Fructose 1-phosphate => D-Fructose 1,6-bisphosphate. ATP + D-Fructose 1-phosphate <=> ADP + D-Fructose 1,6-bisphosphate (R13203, EC 2.7.1.56). Catalysed by 1-phosphofructokinase: pfkB (ACHFJ9_01430).
- D-Fructose => D-Fructose 1-phosphate. Protein N(pi)-phospho-L-histidine + D-Fructose <=> Protein histidine + D-Fructose 1-phosphate (R03232, EC 2.7.1.202). Catalysed by fructose PTS system EIIBC or EIIC component: fruA (ACHFJ9_01435).
